Cardiolipin Biosynthesis CL(a-13:0/i-22:0/i-19:0/a-13:0) (SMP0048711, PW049618)

Organism: Homo sapiens
Category: Disease

Summary
Cardiolipin (CL) is an important component of the inner mitochondrial membrane where it constitutes about 20% of the total lipid composition. It is essential for the optimal function of numerous enzymes that are involved in mitochondrial energy metabolism. (Wikipedia) Cardiolipin biosynthesis occurs mainly in the mitochondria, but there also exists an alternative synthesis route for CDP-diacylglycerol that takes place in the endoplasmic reticulum. This second route may supplement this pathway. All membrane-localized enzymes are coloured dark green in the image. First, dihydroxyacetone phosphate (or glycerone phosphate) from glycolysis is used by the cytosolic enzyme glycerol-3-phosphate dehydrogenase [NAD(+)] to synthesize sn-glycerol 3-phosphate. Second, the mitochondrial outer membrane enzyme glycerol-3-phosphate acyltransferase esterifies an acyl-group to the sn-1 position of sn-glycerol 3-phosphate to form 1-acyl-sn-glycerol 3-phosphate (lysophosphatidic acid or LPA). Third, the enzyme 1-acyl-sn-glycerol-3-phosphate acyltransferase converts LPA into phosphatidic acid (PA or 1,2-diacyl-sn-glycerol 3-phosphate) by esterifying an acyl-group to the sn-2 position of the glycerol backbone. PA is then transferred to the inner mitochondrial membrane to continue cardiolipin synthesis. Fourth, magnesium-dependent phosphatidate cytidylyltransferase catalyzes the conversion of PA into CDP-diacylglycerol. Fifth, CDP-diacylglycerol--glycerol-3-phosphate 3-phosphatidyltransferase synthesizes phosphatidylglycerophosphate (PGP). Sixth, phosphatidylglycerophosphatase and protein-tyrosine phosphatase dephosphorylates PGP to form phosphatidylglycerol (PG). Last, cardiolipin synthase catalyzes the synthesis of cardiolipin by transferring a phosphatidyl group from a second CDP-diacylglycerol to PG. It requires a divalent metal cation cofactor. Newly synthesized cardiolipins undergo remodeling, a process carried out by the enzyme tafazzin. A mutated tafazzin gene disrupts this post-synthetic remodeling and causes Barth syndrome (BTHS), an X-linked human disease (PMID: 16973164). BTHS patients seem to lack acyl specificity and consequently, many potential cardiolipin species can exist (PMID: 16226238).

Reactions
1. NADH + Dihydroxyacetone phosphate + Hydrogen Ion => NAD + Glycerol 3-phosphate; enzyme: Glycerol-3-phosphate dehydrogenase [NAD(+)], cytoplasmic (GPD1)
2. Anteisotridecanoyl-CoA + Glycerol 3-phosphate => Coenzyme A + LPA(a-13:0/0:0); enzyme: Glycerol-3-phosphate acyltransferase 1, mitochondrial (GPAM)
3. LPA(a-13:0/0:0) + Isodocosanoyl-CoA => Coenzyme A + PA(a-13:0/i-22:0); enzyme: 1-acyl-sn-glycerol-3-phosphate acyltransferase epsilon (AGPAT5)
4. Cytidine triphosphate + PA(a-13:0/i-22:0) => CDP-DG(a-13:0/i-22:0) + Pyrophosphate; enzyme: Phosphatidate cytidylyltransferase 2 (CDS2); EC 2.7.7.41
5. CDP-DG(a-13:0/i-22:0) + Glycerol 3-phosphate => PGP(a-13:0/i-22:0) + Cytidine monophosphate; enzyme: CDP-diacylglycerol--glycerol-3-phosphate 3-phosphatidyltransferase, mitochondrial (PGS1); EC 2.7.8.5
6. PGP(a-13:0/i-22:0) + Water => PG(a-13:0/i-22:0) + Phosphate; enzyme: Phosphatidylglycerophosphatase and protein-tyrosine phosphatase 1 (PTPMT1)
7. CDP-DG(i-19:0/a-13:0) + PG(a-13:0/i-22:0) => Cytidine monophosphate + CL(a-13:0/i-22:0/i-19:0/a-13:0); enzyme: Cardiolipin synthase (CRLS1)

Linked pathways
Glycolysis via Dihydroxyacetone phosphate

Proteins
Phosphatidate cytidylyltransferase 2 (CDS2, O95674); Cardiolipin synthase (CRLS1, Q9UJA2); CDP-diacylglycerol--glycerol-3-phosphate 3-phosphatidyltransferase, mitochondrial (PGS1, Q32NB8); Glycerol-3-phosphate acyltransferase 1, mitochondrial (GPAM, Q9HCL2); Glycerol-3-phosphate dehydrogenase [NAD(+)], cytoplasmic (GPD1, P21695); Phosphatidylglycerophosphatase and protein-tyrosine phosphatase 1 (PTPMT1, Q8WUK0); 1-acyl-sn-glycerol-3-phosphate acyltransferase epsilon (AGPAT5, Q9NUQ2)

Metabolites
Anteisotridecanoyl-CoA; CDP-DG(a-13:0/i-22:0); CDP-DG(i-19:0/a-13:0); CL(a-13:0/i-22:0/i-19:0/a-13:0); Coenzyme A; Cytidine monophosphate; Cytidine triphosphate; Dihydroxyacetone phosphate; Glycerol 3-phosphate; Hydrogen Ion; Isodocosanoyl-CoA; LPA(a-13:0/0:0); NAD; NADH; PA(a-13:0/i-22:0); PG(a-13:0/i-22:0); PGP(a-13:0/i-22:0); Phosphate; Pyrophosphate; Water

References
PMID 16678169, PMID 21173190, PMID 22409430, PMID 18238778, PMID 16460752, PMID 24549054, PMID 7772607, PMID 14702039, PMID 17974005